One subsystem of 1263757.3 (emmamglass/Bacterial_Pathogens_GENRE_Database), a genome-scale metabolic model of Mycoplasmoides pneumoniae 54524: 18 reactions and 16 genes.
The model file names no subsystems; reactions are grouped by the subsystem or pathway that their identifiers have in BiGG, VMH, KEGG or MetaCyc, so a group may be only a fragment of its pathway.
The model names genes by KEGG entries, such as mpn:MPN429. These are probably homologs, not this organism's own genes.

1. 3-PGK, EC 2.7.2.3
   3-Phosphoglycerate + ATP ⇌ ADP + 1,3-Bisphospho-D-glycerate  (cytosol)
   Genes: mpn:MPN429

2. 3-phosphoglyceraldehyde dehydrogenase, EC 1.2.1.12, 1.2.1.59
   Phosphate + Glyceraldehyde3-phosphate + NAD ⇌ NADH + H+ + 1,3-Bisphospho-D-glycerate  (cytosol)
   Genes: mpn:MPN430

3. (S)-Lactate:NAD+ oxidoreductase, EC 1.1.1.27
   L-Lactate + NAD ⇌ NADH + Pyruvate + H+  (cytosol)
   Genes: mpn:MPN674

4. ATP:pyruvate 2-O-phosphotransferase, EC 2.7.1.40
   ADP + Phosphoenolpyruvate + H+ ⇌ ATP + Pyruvate  (cytosol)
   Genes: mpn:MPN303

5. pyruvate dehydrogenase E1 component alpha subunit, EC 1.2.4.1, 2.2.1.6, 4.1.1.1
   Pyruvate + TPP + H+ → 2-Hydroxyethyl-ThPP + CO2  (cytosol)
   Genes: mpn:MPN392 or mpn:MPN393

6. 2-(alpha-Hydroxyethyl)thiamine diphosphate:lipoamide, EC 1.2.4.1
   Lipoamide + 2-Hydroxyethyl-ThPP ⇌ TPP + S-Acetyldihydrolipoamide  (cytosol)
   Genes: mpn:MPN392 or mpn:MPN393

7. DIHYDLIPACETRANS-RXN, EC 2.3.1.12
   Dihydrolipoamide + Acetyl-CoA ⇌ S-Acetyldihydrolipoamide + CoA  (cytosol)
   Genes: mpn:MPN391

8. Protein-N(pai)-phosphohistidine:sugar N(pai)-phosphotransferase, EC 2.7.1.69
   ALPHA-D-GLUCOSE + Protein N-pros-phosphohistidine ⇌ 6-O-phosphonato-alpha-D-glucopyranose + Protein histidine  (cytosol)
   Genes: mpm:MPNA2070

9. RXN-6182, EC 5.3.1.9
   6-O-phosphonato-alpha-D-glucopyranose ⇌ 6-O-phosphonato-beta-D-fructofuranose  (cytosol)
   Genes: mpn:MPN250

10. 6-phosphofructokinase, EC 2.7.1.11
   ATP + 6-O-phosphonato-beta-D-fructofuranose ⇌ ADP + H+ + 1,6-di-O-phosphonato-beta-D-fructofuranose  (cytosol)
   Genes: mpn:MPN302

11. 1,6-Diphosphofructose aldolase, EC 4.1.2.13
   1,6-di-O-phosphonato-beta-D-fructofuranose ⇌ Glycerone-phosphate + Glyceraldehyde3-phosphate  (cytosol)
   Genes: mpn:MPN025

12. Triosephosphate Isomerase, EC 5.3.1.1
   Glyceraldehyde3-phosphate ⇌ Glycerone-phosphate  (cytosol)
   Genes: mpn:MPN629

13. Glucose-6-Phosphate Isomerase, EC 5.1.3.15, 5.3.1.9
   D-glucose-6-phosphate ⇌ beta-D-Glucose 6-phosphate  (cytosol)
   Genes: mpn:MPN250

14. Glucose-6-Phosphate Isomerase, EC 5.3.1.9
   beta-D-Glucose 6-phosphate ⇌ D-fructose-6-phosphate  (cytosol)
   Genes: mpn:MPN250

15. 2-Phospho-D-glycerate 2,3-phosphomutase, EC 5.4.2.1, 5.4.2.11, 5.4.2.12
   3-Phosphoglycerate ⇌ 2-Phospho-D-glycerate  (cytosol)
   Genes: mpn:MPN628

16. 14-3-2-protein, EC 4.2.1.11
   2-Phospho-D-glycerate ⇌ H2O + Phosphoenolpyruvate  (cytosol)
   Genes: mpn:MPN606

17. ALCOHOL-DEHYDROG-RXN, EC 1.1.1.1, 1.1.1.71
   Ethanol + NAD ⇌ Acetaldehyde + NADH + H+  (cytosol)
   Genes: phb:HYN04_09505

18. Enzyme N6-(Dihydrolipoyl)Lysine:Nad+ Oxidoreductase; Dihydrolipoyl Dehydrogenase, EC 1.8.1.4
   Dihydrolipoamide-E + NAD ⇌ Enzyme N6-(lipoyl)lysine + NADH + H+  (cytosol)
   Genes: mpn:MPN390

Genes: mpn:MPN429, mpn:MPN303, mpn:MPN430, mpn:MPN674, mpm:MPNA2070, mpn:MPN025, mpn:MPN250, mpn:MPN302, mpn:MPN606, mpn:MPN628, mpn:MPN629, phb:HYN04_09505, mpn:MPN391, mpn:MPN390, mpn:MPN392, mpn:MPN393

Subsystem: Glycolysis / Gluconeogenesis